One subsystem of MAG9 (Sahak212/metabolic_models), a genome-scale metabolic model of an organism or community that the file does not name: 3 reactions and 3 genes.

1. 5-Methylthio-5-deoxy-D-ribose-1-phosphate ketol-isomerase, EC 5.3.1.23
   methylthioribose-1-phosphate <-> methylthioribulose-1-phosphate  (cytosol)
   Genes: contig_201_pilon_pilon_584347_585357

2. O3-acetyl-L-serine:thiosulfate 2-amino-2-carboxyethyltransferase (reducing, L-cysteine-forming), EC 2.5.1.47
   O-Acetyl-L-serine + H2S2O3 + trdrd -> H+ + Acetate + L-Cysteine + Sulfite + trdox  (cytosol)
   Genes: contig_147_pilon_pilon_32486_31596 or contig_201_pilon_pilon_757754_756834

3. S-methyl-5-thioribose-1-phosphate isomerase, EC 5.3.1.23
   5-Deoxyribose-1-phosphate <-> 5-deoxy-D-ribulose-1-phosphate-c0  (cytosol)
   Genes: contig_201_pilon_pilon_584347_585357

Subsystem: S-methyl-5-thio-alpha-D-ribose 1-phosphate degradation III